One subsystem of Aliivibrio_sp_A26_bc70_testmultiplegenomes (TheMEMOLab/SalmonMicrobialGenomeAtlas_SMGA), a genome-scale metabolic model of an organism or community that the file does not name: 3 reactions and 4 genes.
The model file names no subsystems; reactions are grouped by the subsystem or pathway that their identifiers have in BiGG, VMH, KEGG or MetaCyc, so a group may be only a fragment of its pathway.

- D-Fructose 6-phosphate + Glyceraldehyde 3-phosphate ⇌ D-Erythrose 4-phosphate + D-Xylulose 5-phosphate in the cytosol. D Fructose 6 phosphate D glyceraldehyde 3 phosphate glycolaldehyde transferase (EC 2.2.1.1), encoded by Aliivibrio_sp._A26_bc70__testmultiplegenomes.RAST.CDS.3297 or Aliivibrio_sp._A26_bc70__testmultiplegenomes.RAST.CDS.569.
- Sedoheptulose 1,7-bisphosphate ⇌ Dihydroxyacetone phosphate + D-Erythrose 4-phosphate in the cytosol. Sedoheptulose 1 7 bisphosphate D glyceraldehyde 3 phosphate lyase (EC 4.1.2.-, 4.1.2.13), encoded by Aliivibrio_sp._A26_bc70__testmultiplegenomes.RAST.CDS.572.
- ATP + D-Ribulose 5-phosphate → H+ + ADP + D-Ribulose 1,5-bisphosphate in the cytosol. ATP D ribulose 5 phosphate 1 phosphotransferase (EC 2.7.1.19), encoded by Aliivibrio_sp._A26_bc70__testmultiplegenomes.RAST.CDS.2679.

Genes: Aliivibrio_sp._A26_bc70__testmultiplegenomes.RAST.CDS.3297, Aliivibrio_sp._A26_bc70__testmultiplegenomes.RAST.CDS.569, Aliivibrio_sp._A26_bc70__testmultiplegenomes.RAST.CDS.2679, Aliivibrio_sp._A26_bc70__testmultiplegenomes.RAST.CDS.572

Subsystem: Carbon fixation in photosynthetic organisms